Caprolactam degradation in Parabacteroides merdae (metagenomic species pangenome msp_0027)
Subsystem of Gut microbiome atlas model msp_0027, a genome-scale metabolic model of Parabacteroides merdae (metagenomic species pangenome msp_0027). It holds 3 reactions.
The model file names no subsystems; reactions are grouped by the subsystem or pathway that their identifiers have in BiGG, VMH, KEGG or MetaCyc, so a group may be only a fragment of its pathway.

1. cyclohexanol:NAD+ oxidoreductase (rxn01597), EC 1.1.1.90, 1.1.1.245
   NADH + H+ + Cyclohexanone → NAD + Hexalin  (cytosol)

2. epsilon-Caprolactone lactonohydrolase (rxn02663), EC 3.1.1.17
   H2O + 2-Oxepanone → H+ + 6-Hydroxyhexanoate  (cytosol)

3. 6-Hydroxyhexanoate:NADP+ oxidoreductase (rxn03546), EC 1.1.1.2
   NADPH + H+ + 6-Oxohexanoate → NADP + 6-Hydroxyhexanoate  (cytosol)